One subsystem of EMBL GEMs Actinomyces polynesiensis MS2, a genome-scale metabolic model of Actinomyces polynesiensis MS2: 5 reactions and 1 gene.
The model file names no subsystems; reactions are grouped by the subsystem or pathway that their identifiers have in BiGG, VMH, KEGG or MetaCyc, so a group may be only a fragment of its pathway.

1. DCPDPS
   Farnesyl diphosphate + 7 Isopentenyl diphosphate -> 7 Diphosphate + (E,E,E,E,E,E,E,Z,Z) Decaprenyl diphosphate  (cytosol)

2. UDPDPS2
   Isopentenyl diphosphate + (E,E,E,E,E,E,E,Z,Z) Decaprenyl diphosphate -> Diphosphate + Undecaprenyl diphosphate  (cytosol)
   Genes: WP_043534164.1

3. Decaprenyl synthase, EC 2.5.1.91
   Farnesyl diphosphate + 7 Isopentenyl diphosphate -> 7 Diphosphate + All trans Decaprenyl diphosphate  (cytosol)

4. Undecaprenyl-diphosphate synthase
   Isopentenyl diphosphate + All trans Decaprenyl diphosphate -> Diphosphate + Undecaprenyl diphosphate  (cytosol)
   Genes: WP_043534164.1

5. 2C-methyl-D-erythritol 2,4 cyclodiphosphate dehydratase
   2-C-methyl-D-erythritol 2,4-cyclodiphosphate + H+ -> 1-hydroxy-2-methyl-2-(E)-butenyl 4-diphosphate + H2O  (cytosol)

Subsystem: Polyprenyl Metabolism